Sulfur relay system - Shewanella baltica OS223
KEGG pathway sbp04122
Organism: Shewanella baltica OS223 (Prokaryotes > Bacteria > other Gammaproteobacteria > Shewanella)
Derived from the reference map by orthology, which does not show that the pathway is active here.
Class: Genetic Information Processing > Folding, sorting and degradation

[Interactions and regulation (reference wiring, genes placed by orthology)]
  Sbal223_1961 [iscS] activates Sbal223_3198 [TST].
  Sbal223_1961 [iscS] activates Sbal223_0017 [tusA]/Sbal223_2494 [tusA].
  Sbal223_0017 [tusA]/Sbal223_2494 [tusA] activates Sbal223_2200 [tusD].
  Sbal223_2200 [tusD] activates Sbal223_2199 [tusC] and Sbal223_2197 [tusE].
  Sbal223_2197 [tusE] activates Sbal223_1873 [mnmA] by binding.
  Sbal223_0283 [moaD] binds Sbal223_0134 [moeB].
  Sbal223_0283 [moaD] activates Sbal223_0284 [MOCS2B].
  Sbal223_1961 [iscS] activates Sbal223_0134 [moeB].
  Sbal223_2198 [tusB] activates Sbal223_2199 [tusC].
  Sbal223_1961 [iscS] activates Sbal223_2998 [thiI].
  Sbal223_2998 [thiI] binds Sbal223_2026 [thiF].
  Sbal223_2027 [thiS] activates Sbal223_2026 [thiF].

[Genes]
  Sbal223_1961: cysteine desulfurase IscS [K04487; EC 2.8.1.7]
  Sbal223_3198: Rhodanese domain protein [K01011; EC 2.8.1.1, 2.8.1.2]
  Sbal223_0017: SirA family protein [K04085; EC 2.8.1.-]
  Sbal223_2494: SirA family protein [K04085; EC 2.8.1.-]
  Sbal223_2198: sulfur relay protein TusB/DsrH [K07237]
  Sbal223_2199: sulfur relay protein TusC/DsrF [K07236]
  Sbal223_2200: sulfur relay protein TusD/DsrE [K07235; EC 2.8.1.-]
  Sbal223_2197: sulfur relay protein, TusE/DsrC/DsvC family [K11179; EC 2.8.1.-]
  Sbal223_1873: tRNA (5-methylaminomethyl-2-thiouridylate)-methyltransferase [K00566; EC 2.8.1.13]
  Sbal223_0284: molybdopterin biosynthesis MoaE protein [K03635; EC 2.8.1.12]
  Sbal223_4267: molybdenum cofactor biosynthesis protein A [K03639; EC 4.1.99.22]
  Sbal223_0281: molybdenum cofactor biosynthesis protein A [K03639; EC 4.1.99.22]
  Sbal223_0283: molybdopterin converting factor, subunit 1 [K03636]
  Sbal223_0134: molybdopterin synthase sulfurylase MoeB [K21029; EC 2.7.7.80]
  Sbal223_0282: molybdenum cofactor biosynthesis protein C [K03637; EC 4.6.1.17]
  Sbal223_0069: molybdenum cofactor synthesis domain protein [K03831; EC 2.7.7.75]
  Sbal223_2998: thiamine biosynthesis/tRNA modification protein ThiI [K03151; EC 2.8.1.4]
  Sbal223_2027: thiamine biosynthesis protein ThiS [K03154]
  Sbal223_2026: UBA/THIF-type NAD/FAD binding protein [K03148; EC 2.7.7.73]
